AGORA2 Escherichia coli UMNF18: Pentose phosphate pathway
Organism: Escherichia coli UMNF18
25 reactions and 19 genes.

reaction | equation | compartment | EC | gene rule | PMID
5-dehydro-D-gluconate reductase | 5-Dehydro-D-gluconate + H+ + NADPH <-> D-gluconate + NADP+ | cytosol | 1.1.1.69 | - | -
gluconokinase | ATP + D-gluconate -> 6-Phospho-D-gluconate + ADP + H+ | cytosol | 2.7.1.12 | UMNF18_RS06740 | -
6-phosphogluconate dehydratase | 6-Phospho-D-gluconate -> 2-Dehydro-3-deoxy-D-gluconate 6-phosphate + H2O | cytosol | 4.2.1.12 | 1050617.5.2284_2.peg | -
2-dehydro-3-deoxy-phosphogluconate aldolase | 2-Dehydro-3-deoxy-D-gluconate 6-phosphate -> Glyceraldehyde 3-phosphate + Pyruvate | cytosol | 4.1.2.14 | - | -
2-Deoxy-D-ribose-5-phosphate acetaldehyde-lyase | 2-deoxy-D-ribose 5-phosphate(2-) <-> Acetaldehyde + Glyceraldehyde 3-phosphate | cytosol | 4.1.2.4 | UMNF18_RS01750 | -
Transaldolase | Glyceraldehyde 3-phosphate + Sedoheptulose 7-phosphate <-> D-Erythrose 4-phosphate + D-Fructose 6-phosphate | cytosol | 2.2.1.2 | 1050617.5.3103_41.peg or 1050617.5.7_41.peg | -
Sedoheptulose 1,7-bisphosphate D-glyceraldehyde-3-phosphate-lyase | Sedoheptulose 1,7-bisphosphate <-> Dihydroxyacetone phosphate + D-Erythrose 4-phosphate | cytosol | 4.1.2.13 | UMNF18_RS09430 or UMNF18_RS14175 | -
Transketolase | D-Erythrose 4-phosphate + D-xylulose 5-phosphate(2-) <-> D-Fructose 6-phosphate + Glyceraldehyde 3-phosphate | cytosol | 2.2.1.1 | 1050617.5.3104_42.peg or 1050617.5.3697_42.peg | -
Transketolase | alpha-D-Ribose 5-phosphate + D-xylulose 5-phosphate(2-) <-> Glyceraldehyde 3-phosphate + Sedoheptulose 7-phosphate | cytosol | 2.2.1.1 | 1050617.5.3104_42.peg or 1050617.5.3697_42.peg | -
ATPSedoheptulose 7-phosphate 1-phosphotransferase | ATP + Sedoheptulose 7-phosphate -> ADP + H+ + Sedoheptulose 1,7-bisphosphate | cytosol | 2.7.1.11 | UMNF18_RS04380 | -
Phosphogluconate Dehydrogenase | 6-Phospho-D-gluconate + NADP+ -> CO2 + NADPH + D-ribulose 5-phosphate(2-) | cytosol | 1.1.1.351, 1.1.1.44 | 1050617.5.2557_18.peg | -
Ribulose 5-Phosphate 3-Epimerase | D-ribulose 5-phosphate(2-) <-> D-xylulose 5-phosphate(2-) | cytosol | 5.1.3.1 | UMNF18_RS06980 | -
Ribose-5-Phosphate Isomerase | alpha-D-Ribose 5-phosphate <-> D-ribulose 5-phosphate(2-) | cytosol | 5.3.1.6 | - | -
Deoxyribokinase | ATP + 2-deoxy-D-ribose -> 2-deoxy-D-ribose 5-phosphate(2-) + ADP + H+ | cytosol | 2.7.1.15 | UMNF18_RS05165 | -
2-Deoxy-D-Ribose 1-Phosphate 1, 5-Phosphomutase Ec:5.4.2.7 | 2-Deoxy-D-ribose 1-phosphate <-> 2-deoxy-D-ribose 5-phosphate(2-) | cytosol | 5.4.2.7 | UMNF18_RS01740 | -
glucose 6-phosphate dehydrogenase | D-Glucose 6-phosphate + NADP+ -> 6-phospho-D-glucono-1,5-lactone + H+ + NADPH | cytosol | - | UMNF18_RS15625 | -
6-Phosphogluconolactonase | 6-phospho-D-glucono-1,5-lactone + H2O -> 6-Phospho-D-gluconate + H+ | cytosol | 3.1.1.31 | 1050617.5.750_32.peg | -
Glucose dehydrogenase (ubiquinone-8 as acceptor), periplasmatic | D-glucose [periplasm] + H2O [periplasm] + Ubiquinone-8 [cytosol] -> D-gluconate [periplasm] + H+ [periplasm] + Ubiquinol-8 [cytosol] | several | - | - | -
L-idonate 5-dehydrogenase | 5-Dehydro-D-gluconate + H+ + NADH <-> L-Idonate + NAD+ | cytosol | 1.1.1.264 | - | -
Phosphopentomutase | alpha-D-Ribose 1-phosphate <-> alpha-D-Ribose 5-phosphate | cytosol | 5.4.2.-, 5.4.2.2, 5.4.2.7 | UMNF18_RS01740 | -
Phosphoribosylpyrophosphate Synthetase | ATP + alpha-D-Ribose 5-phosphate <-> AMP + H+ + 5-Phospho-alpha-D-ribose 1-diphosphate | cytosol | 2.7.6.1 | UMNF18_RS18945 | -
Ribokinase | ATP + D-ribose -> ADP + H+ + alpha-D-Ribose 5-phosphate | cytosol | 2.7.1.15 | UMNF18_RS05165 | -
D-Ribulokinase | ATP + D-ribulose -> ADP + H+ + D-ribulose 5-phosphate(2-) | cytosol | 2.7.1.47 | UMNF18_RS25670 | -
L-ribulokinase (L-ribulose) | ATP + L-Ribulose -> ADP + H+ + L-Ribulose 5-phosphate | cytosol | 2.7.1.16 | UMNF18_RS25670 | -
Xylulokinase | ATP + D-xylulose -> ADP + H+ + D-xylulose 5-phosphate(2-) | cytosol | 2.7.1.17 | UMNF18_RS06095 | -

Genes: UMNF18_RS05165, UMNF18_RS01750, 1050617.5.2284_2.peg, UMNF18_RS09430, UMNF18_RS14175, UMNF18_RS15625, 1050617.5.2557_18.peg, UMNF18_RS06740, UMNF18_RS04380, 1050617.5.750_32.peg, UMNF18_RS01740, UMNF18_RS18945, UMNF18_RS25670, UMNF18_RS06980, 1050617.5.3103_41.peg, 1050617.5.7_41.peg, 1050617.5.3104_42.peg, 1050617.5.3697_42.peg, UMNF18_RS06095